Alanine, aspartate and glutamate metabolism in Ligilactobacillus agilis
Subsystem of Lactobacillus agilis strain UMNLA4 (Tjmoutinho/Lactobacillus), a genome-scale metabolic model of Ligilactobacillus agilis. It holds 11 reactions and 15 genes.
The model file names no subsystems; reactions are grouped by the subsystem or pathway that their identifiers have in BiGG, VMH, KEGG or MetaCyc, so a group may be only a fragment of its pathway.

- H2O + NADP + 4-Oxobutanoate -> NADPH + Succinate + 2 H+ in the cytosol. Succinate-semialdehyde:NADP+ oxidoreductase (EC 1.2.1.16, 1.2.1.79), encoded by 1601_._18_._peg_._293 or 1601_._18_._peg_._491.
- H2O + N-Acetyl-L-aspartate <-> Acetate + L-Aspartate in the cytosol. N-Acetyl-L-aspartate amidohydrolase (EC 3.5.1.15), encoded by 1601_._18_._peg_._792.
- H2O + ATP + L-Aspartate + L-Glutamine -> PPi + AMP + L-Glutamate + 2 H+ + L-Asparagine in the cytosol. L-aspartate:L-glutamine amido-ligase (AMP-forming) (EC 6.3.5.4), encoded by 1601_._18_._peg_._221.
- ATP + NH3 + L-Glutamate -> ADP + Phosphate + L-Glutamine + H+ in the cytosol. L-Glutamate:ammonia ligase (ADP-forming) (EC 6.3.1.2), encoded by 1601_._18_._peg_._524.
- H2O + NADP + L-Glutamate <-> NADPH + NH3 + 2-Oxoglutarate + H+ in the cytosol. L-Glutamate:NADP+ oxidoreductase (deaminating) (EC 1.4.1.3, 1.4.1.4), encoded by 1601_._18_._peg_._1486.
- 2-Oxoglutarate + L-Aspartate <-> L-Glutamate + Oxaloacetate in the cytosol. L-Aspartate:2-oxoglutarate aminotransferase (EC 2.6.1.1), encoded by 1601_._18_._peg_._1547 or 1601_._18_._peg_._1617 or 1601_._18_._peg_._2202 or 1601_._18_._peg_._370 or 1601_._18_._peg_._376.
- H2O + L-Asparagine -> NH3 + L-Aspartate in the cytosol. L-Asparagine amidohydrolase (EC 3.5.1.1, 3.5.1.38), encoded by 1601_._18_._peg_._1288.
- ATP + L-Aspartate + Citrulline <-> PPi + AMP + 2 H+ + L-Argininosuccinate in the cytosol. L-Citrulline:L-aspartate ligase (AMP-forming) (EC 6.3.4.5), encoded by 1601_._18_._peg_._2080.
- L-Argininosuccinate <-> L-Arginine + Fumarate in the cytosol. 2-(Nomega-L-arginino)succinate arginine-lyase (fumarate-forming) (EC 4.3.2.1), encoded by 1601_._18_._peg_._2081.
- H2O + NAD + 4-Oxobutanoate -> NADH + Succinate + 2 H+ in the cytosol. Succinate-semialdehyde:NAD+ oxidoreductase (EC 1.2.1.16, 1.2.1.24), encoded by 1601_._18_._peg_._293 or 1601_._18_._peg_._491.
- H2O + 2 ATP + CO2 + NH3 <-> 2 ADP + Phosphate + 3 H+ + Carbamoylphosphate in the cytosol. Carbon-dioxide:ammonia ligase (ADP-forming,carbamate-phosphorylating) (EC 6.3.4.16, 6.3.4.16-), encoded by 1601_._18_._peg_._568.